Ascorbate and aldarate metabolism - Blochmannia endosymbiont of Polyrhachis (Hedomyrma) turneri 675
KEGG pathway bed00053
Organism: Blochmannia endosymbiont of Polyrhachis (Hedomyrma) turneri 675 (Prokaryotes > Bacteria > Enterobacteria > Blochmanniella)
Genes are placed on KEGG's reference pathway by orthology. The organism may not use every step.
Class: Metabolism > Carbohydrate metabolism

[UDP-GlcA/GalA biosynthesis, UDP-Glc => UDP-GlcA => UDP-GalA (module M00999, complete in this genome)]
1) UDP-glucose => UDP-glucuronate. UDP-glucose + H2O + 2 NAD+ <=> UDP-glucuronate + 2 NADH + 2 H+ (R00286, EC 1.1.1.22). Catalysed by UDPglucose 6-dehydrogenase: ugd (BTURN675_426).
2) UDP-glucuronate <=> UDP-D-galacturonate (R01385, EC 5.1.3.6). Catalysed by UDP-glucuronate 4-epimerase: topB (BTURN675_425).

[Modules complete in this genome]
- UDP-GlcA/GalA biosynthesis, UDP-Glc => UDP-GlcA => UDP-GalA (M00999)
